modelKMX_Glucoseoxidase (edkerk/pcSecYeastSpecies): Reactions with no subsystem (part 30 of 106)
Organism: an organism or community that the file does not name
17130 reactions and 738 genes.

6351. KLMA 50267 M9 cycle accumulation
   KLMA_50267_M9_misf -> KLMA_50267_M9_misf2  (endoplasmic reticulum)

6352. KLMA 50267 M8 GLNG Golgi N linked glycosylation I sec Och1p complex
   GDP-alpha-D-mannose[Golgi] + KLMA 50267 M8[Golgi] -> GDP[Golgi] + KLMA 50267 M8 GNG G1[Golgi]  (Golgi)

6353. KLMA 50267 M8 GLNG Golgi N linked glycosylation II sec MPOLI complex
   GDP-alpha-D-mannose[Golgi] + KLMA 50267 M8 GNG G1[Golgi] -> GDP[Golgi] + KLMA 50267 M8 GNG G2[Golgi]  (Golgi)

6354. KLMA 50267 M8 GLNG Golgi N linked glycosylation III sec MPoLII complex
   7.8 GDP-alpha-D-mannose[Golgi] + KLMA 50267 M8 GNG G2[Golgi] -> 7.8 GDP[Golgi] + KLMA 50267 M8 GNG G3[Golgi]  (Golgi)

6355. KLMA 50267 M8 GLNG Golgi N linked glycosylation II sec Mnn1p Mnn2p Mnn5p complex
   GDP-alpha-D-mannose[Golgi] + KLMA 50267 M8 GNG G3[Golgi] -> GDP[Golgi] + KLMA 50267 M8 GNG G4[Golgi]  (Golgi)

6356. KLMA_50267_M8_GNG_G4 Mature
   KLMA 50267 M8 GNG G4[Golgi] -> KLMA 50267 M8 GNG G4 mature[Golgi]  (Golgi)

6357. KLMA_50271_ERAD2B
   KLMA_50271_misf -> KLMA_50271_misf_G1  (endoplasmic reticulum)

6358. KLMA_50271_ER no real function3
   KLMA_50271_misf_G1 -> KLMA_50271_misf_G2  (endoplasmic reticulum)

6359. KLMA_50271_ER no real function4
   KLMA_50271_misf_G2 -> KLMA_50271_misf_G3  (endoplasmic reticulum)

6360. KLMA 50271 GPImisfoldII
   KLMA_50271_misf_G3 -> KLMA_50271_misf_G4  (endoplasmic reticulum)

6361. KLMA_50271_Survaliancecplx formation of misfoled protein_Yos9p_Hrd3p_Hrd1p_Usa1p_Der1p
   KLMA_50271_misf_G4 -> KLMA_50271_misf_G5  (endoplasmic reticulum)

6362. KLMA 50271 ERAD sec Dsk2p Rad23p Uba1p complex
   KLMA 50271 misf G6 -> KLMA 50271 misfolding  (cytoplasm)

6363. KLMA_50271_degradation_misfolding_c
   KLMA 50271 misfolding -> KLMA 50271 subunit  (cytoplasm)

6364. r_KLMA_50271_subunit_degradation
   447 ATP + 447 H2O + KLMA 50271 subunit -> 447 H+ + 447 ADP + 447 phosphate + 19 L-glycine + 21 L-serine + 15 L-glutamate + 13 L-glutamine + 5 L-aspartate + 32 L-alanine + 9 L-asparagine + 9 L-arginine + 18 L-threonine + 4 L-cysteine + 7 L-tryptophan + 8 L-methionine + 46 L-leucine + 22 L-valine + 22 L-isoleucine + 25 L-lysine + 12 L-proline + 10 L-histidine + 23 L-phenylalanine + 25 L-tyrosine  (cytoplasm)

6365. KLMA_50271_cycle_accumulation
   KLMA_50271_misf -> KLMA_50271_misf2  (endoplasmic reticulum)

6366. KLMA_50271 Mature
   KLMA_50271[Golgi] -> KLMA 50271 mature[Golgi]  (Golgi)

6367. KLMA_50274 folding into m
   KLMA 50274 peptide -> KLMA 50274 folding  (mitochondrion)

6368. KLMA_50274 Misfolding
   KLMA 50274 folding -> KLMA 50274 misfolding  (mitochondrion)

6369. KLMA_50274 Misfolding
   KLMA 50274 misfolding -> KLMA 50274 subunit  (mitochondrion)

6370. KLMA_50278_ERAD2B
   KLMA_50278_misf -> KLMA_50278_misf_G1  (endoplasmic reticulum)

6371. KLMA_50278_ER no real function3
   KLMA_50278_misf_G1 -> KLMA_50278_misf_G2  (endoplasmic reticulum)

6372. KLMA_50278_ER no real function4
   KLMA_50278_misf_G2 -> KLMA_50278_misf_G3  (endoplasmic reticulum)

6373. KLMA 50278 GPImisfoldII
   KLMA_50278_misf_G3 -> KLMA_50278_misf_G4  (endoplasmic reticulum)

6374. KLMA_50278_Survaliancecplx formation of misfoled protein_Yos9p_Hrd3p_Hrd1p_Usa1p_Der1p
   KLMA_50278_misf_G4 -> KLMA_50278_misf_G5  (endoplasmic reticulum)

6375. KLMA 50278 ERAD sec Dsk2p Rad23p Uba1p complex
   KLMA 50278 misf G6 -> KLMA 50278 misfolding  (cytoplasm)

6376. KLMA_50278_degradation_misfolding_c
   KLMA 50278 misfolding -> KLMA 50278 subunit  (cytoplasm)

6377. r_KLMA_50278_subunit_degradation
   794 ATP + 794 H2O + KLMA 50278 subunit -> 794 H+ + 794 ADP + 794 phosphate + 35 L-glycine + 53 L-serine + 30 L-glutamate + 14 L-glutamine + 23 L-aspartate + 37 L-alanine + 22 L-asparagine + 25 L-arginine + 34 L-threonine + 13 L-cysteine + 23 L-tryptophan + 17 L-methionine + 50 L-leucine + 41 L-valine + 46 L-isoleucine + 35 L-lysine + 25 L-proline + 6 L-histidine + 46 L-phenylalanine + 37 L-tyrosine  (cytoplasm)

6378. KLMA_50278_cycle_accumulation
   KLMA_50278_misf -> KLMA_50278_misf2  (endoplasmic reticulum)

6379. KLMA_50278 Mature
   KLMA_50278[Golgi] -> KLMA 50278 mature[Golgi]  (Golgi)

6380. KLMA 50284 M9 ERAD2B
   KLMA_50284_M9_misf -> KLMA_50284_M9_misf_G1  (endoplasmic reticulum)

6381. KLMA 50284 M9 GPImisfoldII
   KLMA_50284_M9_misf_G3 -> KLMA_50284_M9_misf_G4  (endoplasmic reticulum)

6382. KLMA 50284 M9 sec Cue1p Ubc6p Ubc7p Hrd1p Hrd3p Der1p complex
   KLMA_50284_M9_misf_G4 -> KLMA_50284_M9_misf_G5  (endoplasmic reticulum)

6383. KLMA 50284 M9 ERADM2 sec Cue1p Ubc6p Ubc7p Doa10p complex
   KLMA_50284_M9_misf_G4 -> KLMA_50284_M9_misf_G5  (endoplasmic reticulum)

6384. KLMA_50284_degradation_misfolding_c
   KLMA 50284 misfolding -> KLMA 50284 subunit  (cytoplasm)

6385. r_KLMA_50284_subunit_degradation
   384 ATP + 384 H2O + KLMA 50284 subunit -> 384 H+ + 384 ADP + 384 phosphate + 14 L-glycine + 15 L-serine + 15 L-glutamate + 13 L-glutamine + 8 L-aspartate + 22 L-alanine + 8 L-asparagine + 9 L-arginine + 12 L-threonine + 6 L-cysteine + 11 L-tryptophan + 11 L-methionine + 30 L-leucine + 15 L-valine + 13 L-isoleucine + 17 L-lysine + 15 L-proline + 17 L-histidine + 27 L-phenylalanine + 19 L-tyrosine  (cytoplasm)

6386. KLMA 50284 M9 cycle accumulation
   KLMA_50284_M9_misf -> KLMA_50284_M9_misf2  (endoplasmic reticulum)

6387. KLMA 50284 M8 GLNG Golgi N linked glycosylation I sec Och1p complex
   GDP-alpha-D-mannose[Golgi] + KLMA 50284 M8[Golgi] -> GDP[Golgi] + KLMA 50284 M8 GNG G1[Golgi]  (Golgi)

6388. KLMA 50284 M8 GLNG Golgi N linked glycosylation II sec MPOLI complex
   GDP-alpha-D-mannose[Golgi] + KLMA 50284 M8 GNG G1[Golgi] -> GDP[Golgi] + KLMA 50284 M8 GNG G2[Golgi]  (Golgi)

6389. KLMA 50284 M8 GLNG Golgi N linked glycosylation III sec MPoLII complex
   7.8 GDP-alpha-D-mannose[Golgi] + KLMA 50284 M8 GNG G2[Golgi] -> 7.8 GDP[Golgi] + KLMA 50284 M8 GNG G3[Golgi]  (Golgi)

6390. KLMA 50284 M8 GLNG Golgi N linked glycosylation II sec Mnn1p Mnn2p Mnn5p complex
   GDP-alpha-D-mannose[Golgi] + KLMA 50284 M8 GNG G3[Golgi] -> GDP[Golgi] + KLMA 50284 M8 GNG G4[Golgi]  (Golgi)

6391. KLMA_50284_M8_GNG_G4 Mature
   KLMA 50284 M8 GNG G4[Golgi] -> KLMA 50284 M8 GNG G4 mature[Golgi]  (Golgi)

6392. KLMA_50284_M8_GNG_G4_mature_GLER3_final demand
   KLMA_50284_mature -> KLMA_50284_folding  (endoplasmic reticulum)

6393. KLMA 50290 M9 ERAD2B
   KLMA_50290_M9_misf -> KLMA_50290_M9_misf_G1  (endoplasmic reticulum)

6394. KLMA 50290 M9 GPImisfoldII
   KLMA_50290_M9_misf_G3 -> KLMA_50290_M9_misf_G4  (endoplasmic reticulum)

6395. KLMA_50290_M9_Survaliancecplx formation of misfoled protein_Yos9p_Hrd3p_Hrd1p_Usa1p_Der1p
   KLMA_50290_M9_misf_G4 -> KLMA_50290_M9_misf_G5  (endoplasmic reticulum)

6396. KLMA_50290_degradation_misfolding_c
   KLMA 50290 misfolding -> KLMA 50290 subunit  (cytoplasm)

6397. r_KLMA_50290_subunit_degradation
   1842 ATP + 1842 H2O + KLMA 50290 subunit -> 1842 H+ + 1842 ADP + 1842 phosphate + 69 L-glycine + 156 L-serine + 91 L-glutamate + 41 L-glutamine + 74 L-aspartate + 77 L-alanine + 75 L-asparagine + 62 L-arginine + 74 L-threonine + 20 L-cysteine + 17 L-tryptophan + 25 L-methionine + 140 L-leucine + 88 L-valine + 103 L-isoleucine + 80 L-lysine + 62 L-proline + 26 L-histidine + 83 L-phenylalanine + 55 L-tyrosine  (cytoplasm)

6398. KLMA 50290 M9 cycle accumulation
   KLMA_50290_M9_misf -> KLMA_50290_M9_misf2  (endoplasmic reticulum)

6399. KLMA 50290 M8 GLNG Golgi N linked glycosylation I sec Och1p complex
   8 GDP-alpha-D-mannose[Golgi] + KLMA 50290 M8[Golgi] -> 8 GDP[Golgi] + KLMA 50290 M8 GNG G1[Golgi]  (Golgi)

6400. KLMA 50290 M8 GLNG Golgi N linked glycosylation II sec MPOLI complex
   8 GDP-alpha-D-mannose[Golgi] + KLMA 50290 M8 GNG G1[Golgi] -> 8 GDP[Golgi] + KLMA 50290 M8 GNG G2[Golgi]  (Golgi)

6401. KLMA 50290 M8 GLNG Golgi N linked glycosylation III sec MPoLII complex
   62.4 GDP-alpha-D-mannose[Golgi] + KLMA 50290 M8 GNG G2[Golgi] -> 62.4 GDP[Golgi] + KLMA 50290 M8 GNG G3[Golgi]  (Golgi)

6402. KLMA 50290 M8 GLNG Golgi N linked glycosylation II sec Mnn1p Mnn2p Mnn5p complex
   8 GDP-alpha-D-mannose[Golgi] + KLMA 50290 M8 GNG G3[Golgi] -> 8 GDP[Golgi] + KLMA 50290 M8 GNG G4[Golgi]  (Golgi)

6403. KLMA_50290_M8_GNG_G4 Mature
   KLMA 50290 M8 GNG G4[Golgi] -> KLMA 50290 M8 GNG G4 mature[Golgi]  (Golgi)

6404. KLMA_50295 folding into n
   KLMA 50295 peptide -> KLMA 50295 folding  (nucleus)

6405. KLMA_50295 Misfolding
   KLMA 50295 folding -> KLMA 50295 misfolding  (nucleus)

6406. KLMA_50295 Misfolding
   KLMA 50295 misfolding -> KLMA 50295 subunit  (nucleus)

6407. KLMA_50297 folding into m
   KLMA 50297 peptide -> KLMA 50297 folding  (mitochondrion)

6408. KLMA_50297 Misfolding
   KLMA 50297 folding -> KLMA 50297 misfolding  (mitochondrion)

6409. KLMA_50297 Misfolding
   KLMA 50297 misfolding -> KLMA 50297 subunit  (mitochondrion)

6410. KLMA_50301 folding into m
   KLMA 50301 peptide -> KLMA 50301 folding  (mitochondrion)

6411. KLMA_50301 Misfolding
   KLMA 50301 folding -> KLMA 50301 misfolding  (mitochondrion)

6412. KLMA_50301 Misfolding
   KLMA 50301 misfolding -> KLMA 50301 subunit  (mitochondrion)

6413. KLMA 50327 OG M1 M9 ERAD2B
   KLMA_50327_OG_M1_M9_misf -> KLMA_50327_OG_M1_M9_misf_G1  (endoplasmic reticulum)

6414. KLMA 50327 OG M1 M9 GPImisfoldII
   KLMA_50327_OG_M1_M9_misf_G3 -> KLMA_50327_OG_M1_M9_misf_G4  (endoplasmic reticulum)

6415. KLMA_50327_OG_M1_M9_Survaliancecplx formation of misfoled protein_Yos9p_Hrd3p_Hrd1p_Usa1p_Der1p
   KLMA_50327_OG_M1_M9_misf_G4 -> KLMA_50327_OG_M1_M9_misf_G5  (endoplasmic reticulum)

6416. KLMA_50327_degradation_misfolding_c
   KLMA 50327 misfolding -> KLMA 50327 subunit  (cytoplasm)

6417. r_KLMA_50327_subunit_degradation
   750 ATP + 750 H2O + KLMA 50327 subunit -> 750 H+ + 750 ADP + 750 phosphate + 43 L-glycine + 45 L-serine + 22 L-glutamate + 15 L-glutamine + 24 L-aspartate + 38 L-alanine + 28 L-asparagine + 14 L-arginine + 29 L-threonine + 14 L-cysteine + 14 L-tryptophan + 13 L-methionine + 64 L-leucine + 49 L-valine + 39 L-isoleucine + 30 L-lysine + 19 L-proline + 11 L-histidine + 42 L-phenylalanine + 25 L-tyrosine  (cytoplasm)

6418. KLMA 50327 OG M1 M9 cycle accumulation
   KLMA_50327_OG_M1_M9_misf -> KLMA_50327_OG_M1_M9_misf2  (endoplasmic reticulum)

6419. KLMA 50327 OG M1 M8 GLNG Golgi N linked glycosylation I sec Och1p complex
   5 GDP-alpha-D-mannose[Golgi] + KLMA 50327 OG M1 M8[Golgi] -> 5 GDP[Golgi] + KLMA 50327 OG M1 M8 GNG G1[Golgi]  (Golgi)

6420. KLMA 50327 OG M1 M8 GLNG Golgi N linked glycosylation II sec MPOLI complex
   5 GDP-alpha-D-mannose[Golgi] + KLMA 50327 OG M1 M8 GNG G1[Golgi] -> 5 GDP[Golgi] + KLMA 50327 OG M1 M8 GNG G2[Golgi]  (Golgi)

6421. KLMA 50327 OG M1 M8 GLNG Golgi N linked glycosylation III sec MPoLII complex
   39 GDP-alpha-D-mannose[Golgi] + KLMA 50327 OG M1 M8 GNG G2[Golgi] -> 39 GDP[Golgi] + KLMA 50327 OG M1 M8 GNG G3[Golgi]  (Golgi)

6422. KLMA 50327 OG M1 M8 GLNG Golgi N linked glycosylation II sec Mnn1p Mnn2p Mnn5p complex
   5 GDP-alpha-D-mannose[Golgi] + KLMA 50327 OG M1 M8 GNG G3[Golgi] -> 5 GDP[Golgi] + KLMA 50327 OG M1 M8 GNG G4[Golgi]  (Golgi)

6423. KLMA 50327 OG M1 M8 GNG G4 GLOG Golgi O linked manosylation I sec Kre2p ktr1p ktr3p complex
   3 GDP-alpha-D-mannose[Golgi] + KLMA 50327 OG M1 M8 GNG G4[Golgi] -> 3 GDP[Golgi] + KLMA 50327 OG M1 M8 GNG G4 GOG G1[Golgi]  (Golgi)

6424. KLMA 50327 OG M1 M8 GNG G4 GLOG Golgi O linked manosylation II sec Mnn1p complex
   2 GDP-alpha-D-mannose[Golgi] + KLMA 50327 OG M1 M8 GNG G4 GOG G1[Golgi] -> 2 GDP[Golgi] + KLMA 50327 OG M1 M8 GNG G4 GOG G2[Golgi]  (Golgi)

6425. KLMA_50327_OG_M1_M8_GNG_G4_GOG_G2 Mature
   KLMA 50327 OG M1 M8 GNG G4 GOG G2[Golgi] -> KLMA 50327 OG M1 M8 GNG G4 GOG G2 mature[Golgi]  (Golgi)

6426. KLMA_50332_ERAD2B
   KLMA_50332_misf -> KLMA_50332_misf_G1  (endoplasmic reticulum)

6427. KLMA_50332_ER no real function3
   KLMA_50332_misf_G1 -> KLMA_50332_misf_G2  (endoplasmic reticulum)

6428. KLMA_50332_ER no real function4
   KLMA_50332_misf_G2 -> KLMA_50332_misf_G3  (endoplasmic reticulum)

6429. KLMA 50332 GPImisfoldII
   KLMA_50332_misf_G3 -> KLMA_50332_misf_G4  (endoplasmic reticulum)

6430. KLMA_50332_Survaliancecplx formation of misfoled protein_Yos9p_Hrd3p_Hrd1p_Usa1p_Der1p
   KLMA_50332_misf_G4 -> KLMA_50332_misf_G5  (endoplasmic reticulum)

6431. KLMA 50332 ERAD sec Dsk2p Rad23p Uba1p complex
   KLMA 50332 misf G6 -> KLMA 50332 misfolding  (cytoplasm)

6432. KLMA_50332_degradation_misfolding_c
   KLMA 50332 misfolding -> KLMA 50332 subunit  (cytoplasm)

6433. r_KLMA_50332_subunit_degradation
   768 ATP + 768 H2O + KLMA 50332 subunit -> 768 H+ + 768 ADP + 768 phosphate + 37 L-glycine + 39 L-serine + 31 L-glutamate + 16 L-glutamine + 32 L-aspartate + 39 L-alanine + 32 L-asparagine + 26 L-arginine + 33 L-threonine + 7 L-cysteine + 24 L-tryptophan + 14 L-methionine + 55 L-leucine + 46 L-valine + 29 L-isoleucine + 40 L-lysine + 15 L-proline + 8 L-histidine + 37 L-phenylalanine + 32 L-tyrosine  (cytoplasm)

6434. KLMA_50332_cycle_accumulation
   KLMA_50332_misf -> KLMA_50332_misf2  (endoplasmic reticulum)

6435. KLMA_50332 Mature
   KLMA_50332[Golgi] -> KLMA 50332 mature[Golgi]  (Golgi)

6436. KLMA_50333 folding into m
   KLMA 50333 peptide -> KLMA 50333 folding  (mitochondrion)

6437. KLMA_50333 Misfolding
   KLMA 50333 folding -> KLMA 50333 misfolding  (mitochondrion)

6438. KLMA_50333 Misfolding
   KLMA 50333 misfolding -> KLMA 50333 subunit  (mitochondrion)

6439. KLMA_50360_ERAD2B
   KLMA_50360_misf -> KLMA_50360_misf_G1  (endoplasmic reticulum)

6440. KLMA_50360_ER no real function3
   KLMA_50360_misf_G1 -> KLMA_50360_misf_G2  (endoplasmic reticulum)

6441. KLMA_50360_ER no real function4
   KLMA_50360_misf_G2 -> KLMA_50360_misf_G3  (endoplasmic reticulum)

6442. KLMA 50360 GPImisfoldII
   KLMA_50360_misf_G3 -> KLMA_50360_misf_G4  (endoplasmic reticulum)

6443. KLMA_50360_Survaliancecplx formation of misfoled protein_Yos9p_Hrd3p_Hrd1p_Usa1p_Der1p
   KLMA_50360_misf_G4 -> KLMA_50360_misf_G5  (endoplasmic reticulum)

6444. KLMA 50360 ERAD sec Dsk2p Rad23p Uba1p complex
   KLMA 50360 misf G6 -> KLMA 50360 misfolding  (cytoplasm)

6445. KLMA_50360_degradation_misfolding_c
   KLMA 50360 misfolding -> KLMA 50360 subunit  (cytoplasm)

6446. r_KLMA_50360_subunit_degradation
   735 ATP + 735 H2O + KLMA 50360 subunit -> 735 H+ + 735 ADP + 735 phosphate + 53 L-glycine + 46 L-serine + 24 L-glutamate + 16 L-glutamine + 19 L-aspartate + 41 L-alanine + 16 L-asparagine + 18 L-arginine + 37 L-threonine + 14 L-cysteine + 13 L-tryptophan + 21 L-methionine + 41 L-leucine + 51 L-valine + 41 L-isoleucine + 27 L-lysine + 19 L-proline + 4 L-histidine + 42 L-phenylalanine + 24 L-tyrosine  (cytoplasm)

6447. KLMA_50360_cycle_accumulation
   KLMA_50360_misf -> KLMA_50360_misf2  (endoplasmic reticulum)

6448. KLMA_50360 Mature
   KLMA_50360[Golgi] -> KLMA 50360 mature[Golgi]  (Golgi)

6449. KLMA_50361_ERAD2B
   KLMA_50361_misf -> KLMA_50361_misf_G1  (endoplasmic reticulum)

6450. KLMA_50361_ER no real function3
   KLMA_50361_misf_G1 -> KLMA_50361_misf_G2  (endoplasmic reticulum)

6451. KLMA_50361_ER no real function4
   KLMA_50361_misf_G2 -> KLMA_50361_misf_G3  (endoplasmic reticulum)

6452. KLMA 50361 GPImisfoldII
   KLMA_50361_misf_G3 -> KLMA_50361_misf_G4  (endoplasmic reticulum)

6453. KLMA_50361_Survaliancecplx formation of misfoled protein_Yos9p_Hrd3p_Hrd1p_Usa1p_Der1p
   KLMA_50361_misf_G4 -> KLMA_50361_misf_G5  (endoplasmic reticulum)

6454. KLMA 50361 ERAD sec Dsk2p Rad23p Uba1p complex
   KLMA 50361 misf G6 -> KLMA 50361 misfolding  (cytoplasm)

6455. KLMA_50361_degradation_misfolding_c
   KLMA 50361 misfolding -> KLMA 50361 subunit  (cytoplasm)

6456. r_KLMA_50361_subunit_degradation
   741 ATP + 741 H2O + KLMA 50361 subunit -> 741 H+ + 741 ADP + 741 phosphate + 51 L-glycine + 43 L-serine + 21 L-glutamate + 16 L-glutamine + 21 L-aspartate + 45 L-alanine + 18 L-asparagine + 20 L-arginine + 36 L-threonine + 14 L-cysteine + 13 L-tryptophan + 22 L-methionine + 39 L-leucine + 49 L-valine + 45 L-isoleucine + 26 L-lysine + 19 L-proline + 7 L-histidine + 42 L-phenylalanine + 24 L-tyrosine  (cytoplasm)

6457. KLMA_50361_cycle_accumulation
   KLMA_50361_misf -> KLMA_50361_misf2  (endoplasmic reticulum)

6458. KLMA_50361 Mature
   KLMA_50361[Golgi] -> KLMA 50361 mature[Golgi]  (Golgi)

6459. KLMA_50362_ERAD2B
   KLMA_50362_misf -> KLMA_50362_misf_G1  (endoplasmic reticulum)

6460. KLMA_50362_ER no real function3
   KLMA_50362_misf_G1 -> KLMA_50362_misf_G2  (endoplasmic reticulum)

6461. KLMA_50362_ER no real function4
   KLMA_50362_misf_G2 -> KLMA_50362_misf_G3  (endoplasmic reticulum)

6462. KLMA 50362 GPImisfoldII
   KLMA_50362_misf_G3 -> KLMA_50362_misf_G4  (endoplasmic reticulum)

6463. KLMA_50362_Survaliancecplx formation of misfoled protein_Yos9p_Hrd3p_Hrd1p_Usa1p_Der1p
   KLMA_50362_misf_G4 -> KLMA_50362_misf_G5  (endoplasmic reticulum)

6464. KLMA 50362 ERAD sec Dsk2p Rad23p Uba1p complex
   KLMA 50362 misf G6 -> KLMA 50362 misfolding  (cytoplasm)

6465. KLMA_50362_degradation_misfolding_c
   KLMA 50362 misfolding -> KLMA 50362 subunit  (cytoplasm)

6466. r_KLMA_50362_subunit_degradation
   534 ATP + 534 H2O + KLMA 50362 subunit -> 534 H+ + 534 ADP + 534 phosphate + 36 L-glycine + 31 L-serine + 16 L-glutamate + 11 L-glutamine + 13 L-aspartate + 28 L-alanine + 9 L-asparagine + 15 L-arginine + 26 L-threonine + 11 L-cysteine + 12 L-tryptophan + 15 L-methionine + 35 L-leucine + 39 L-valine + 26 L-isoleucine + 20 L-lysine + 15 L-proline + 4 L-histidine + 30 L-phenylalanine + 20 L-tyrosine  (cytoplasm)

6467. KLMA_50362_cycle_accumulation
   KLMA_50362_misf -> KLMA_50362_misf2  (endoplasmic reticulum)

6468. KLMA_50362 Mature
   KLMA_50362[Golgi] -> KLMA 50362 mature[Golgi]  (Golgi)

6469. KLMA_50363_ERAD2B
   KLMA_50363_misf -> KLMA_50363_misf_G1  (endoplasmic reticulum)

6470. KLMA_50363_ER no real function3
   KLMA_50363_misf_G1 -> KLMA_50363_misf_G2  (endoplasmic reticulum)

6471. KLMA_50363_ER no real function4
   KLMA_50363_misf_G2 -> KLMA_50363_misf_G3  (endoplasmic reticulum)

6472. KLMA 50363 GPImisfoldII
   KLMA_50363_misf_G3 -> KLMA_50363_misf_G4  (endoplasmic reticulum)

6473. KLMA_50363_Survaliancecplx formation of misfoled protein_Yos9p_Hrd3p_Hrd1p_Usa1p_Der1p
   KLMA_50363_misf_G4 -> KLMA_50363_misf_G5  (endoplasmic reticulum)

6474. KLMA 50363 ERAD sec Dsk2p Rad23p Uba1p complex
   KLMA 50363 misf G6 -> KLMA 50363 misfolding  (cytoplasm)

6475. KLMA_50363_degradation_misfolding_c
   KLMA 50363 misfolding -> KLMA 50363 subunit  (cytoplasm)

6476. r_KLMA_50363_subunit_degradation
   741 ATP + 741 H2O + KLMA 50363 subunit -> 741 H+ + 741 ADP + 741 phosphate + 49 L-glycine + 43 L-serine + 24 L-glutamate + 15 L-glutamine + 22 L-aspartate + 40 L-alanine + 23 L-asparagine + 24 L-arginine + 35 L-threonine + 16 L-cysteine + 12 L-tryptophan + 21 L-methionine + 39 L-leucine + 44 L-valine + 46 L-isoleucine + 24 L-lysine + 18 L-proline + 7 L-histidine + 38 L-phenylalanine + 31 L-tyrosine  (cytoplasm)

6477. KLMA_50363_cycle_accumulation
   KLMA_50363_misf -> KLMA_50363_misf2  (endoplasmic reticulum)

6478. KLMA_50363 Mature
   KLMA_50363[Golgi] -> KLMA 50363 mature[Golgi]  (Golgi)

6479. KLMA_50364_ERAD2B
   KLMA_50364_misf -> KLMA_50364_misf_G1  (endoplasmic reticulum)

6480. KLMA_50364_ER no real function3
   KLMA_50364_misf_G1 -> KLMA_50364_misf_G2  (endoplasmic reticulum)

6481. KLMA_50364_ER no real function4
   KLMA_50364_misf_G2 -> KLMA_50364_misf_G3  (endoplasmic reticulum)

6482. KLMA 50364 GPImisfoldII
   KLMA_50364_misf_G3 -> KLMA_50364_misf_G4  (endoplasmic reticulum)

6483. KLMA_50364_Survaliancecplx formation of misfoled protein_Yos9p_Hrd3p_Hrd1p_Usa1p_Der1p
   KLMA_50364_misf_G4 -> KLMA_50364_misf_G5  (endoplasmic reticulum)

6484. KLMA 50364 ERAD sec Dsk2p Rad23p Uba1p complex
   KLMA 50364 misf G6 -> KLMA 50364 misfolding  (cytoplasm)

6485. KLMA_50364_degradation_misfolding_c
   KLMA 50364 misfolding -> KLMA 50364 subunit  (cytoplasm)

6486. r_KLMA_50364_subunit_degradation
   730 ATP + 730 H2O + KLMA 50364 subunit -> 730 H+ + 730 ADP + 730 phosphate + 52 L-glycine + 42 L-serine + 24 L-glutamate + 12 L-glutamine + 20 L-aspartate + 32 L-alanine + 19 L-asparagine + 24 L-arginine + 34 L-threonine + 14 L-cysteine + 12 L-tryptophan + 20 L-methionine + 47 L-leucine + 48 L-valine + 46 L-isoleucine + 27 L-lysine + 17 L-proline + 9 L-histidine + 37 L-phenylalanine + 27 L-tyrosine  (cytoplasm)

6487. KLMA_50364_cycle_accumulation
   KLMA_50364_misf -> KLMA_50364_misf2  (endoplasmic reticulum)

6488. KLMA_50364 Mature
   KLMA_50364[Golgi] -> KLMA 50364 mature[Golgi]  (Golgi)

6489. KLMA 50368 OG M1 M9 ERAD2B
   KLMA_50368_OG_M1_M9_misf -> KLMA_50368_OG_M1_M9_misf_G1  (endoplasmic reticulum)

6490. KLMA 50368 OG M1 M9 GPImisfoldII
   KLMA_50368_OG_M1_M9_misf_G3 -> KLMA_50368_OG_M1_M9_misf_G4  (endoplasmic reticulum)

6491. KLMA_50368_OG_M1_M9_Survaliancecplx formation of misfoled protein_Yos9p_Hrd3p_Hrd1p_Usa1p_Der1p
   KLMA_50368_OG_M1_M9_misf_G4 -> KLMA_50368_OG_M1_M9_misf_G5  (endoplasmic reticulum)

6492. KLMA_50368_degradation_misfolding_c
   KLMA 50368 misfolding -> KLMA 50368 subunit  (cytoplasm)

6493. r_KLMA_50368_subunit_degradation
   2366 ATP + 2366 H2O + KLMA 50368 subunit -> 2366 H+ + 2366 ADP + 2366 phosphate + 88 L-glycine + 184 L-serine + 107 L-glutamate + 176 L-glutamine + 85 L-aspartate + 128 L-alanine + 112 L-asparagine + 53 L-arginine + 103 L-threonine + 6 L-cysteine + 14 L-tryptophan + 35 L-methionine + 143 L-leucine + 79 L-valine + 68 L-isoleucine + 108 L-lysine + 190 L-proline + 26 L-histidine + 76 L-phenylalanine + 40 L-tyrosine  (cytoplasm)

6494. KLMA 50368 OG M1 M9 cycle accumulation
   KLMA_50368_OG_M1_M9_misf -> KLMA_50368_OG_M1_M9_misf2  (endoplasmic reticulum)

6495. KLMA 50368 OG M1 M8 GLNG Golgi N linked glycosylation I sec Och1p complex
   11 GDP-alpha-D-mannose[Golgi] + KLMA 50368 OG M1 M8[Golgi] -> 11 GDP[Golgi] + KLMA 50368 OG M1 M8 GNG G1[Golgi]  (Golgi)

6496. KLMA 50368 OG M1 M8 GLNG Golgi N linked glycosylation II sec MPOLI complex
   11 GDP-alpha-D-mannose[Golgi] + KLMA 50368 OG M1 M8 GNG G1[Golgi] -> 11 GDP[Golgi] + KLMA 50368 OG M1 M8 GNG G2[Golgi]  (Golgi)

6497. KLMA 50368 OG M1 M8 GLNG Golgi N linked glycosylation III sec MPoLII complex
   85.8 GDP-alpha-D-mannose[Golgi] + KLMA 50368 OG M1 M8 GNG G2[Golgi] -> 85.8 GDP[Golgi] + KLMA 50368 OG M1 M8 GNG G3[Golgi]  (Golgi)

6498. KLMA 50368 OG M1 M8 GLNG Golgi N linked glycosylation II sec Mnn1p Mnn2p Mnn5p complex
   11 GDP-alpha-D-mannose[Golgi] + KLMA 50368 OG M1 M8 GNG G3[Golgi] -> 11 GDP[Golgi] + KLMA 50368 OG M1 M8 GNG G4[Golgi]  (Golgi)

6499. KLMA 50368 OG M1 M8 GNG G4 GLOG Golgi O linked manosylation I sec Kre2p ktr1p ktr3p complex
   18 GDP-alpha-D-mannose[Golgi] + KLMA 50368 OG M1 M8 GNG G4[Golgi] -> 18 GDP[Golgi] + KLMA 50368 OG M1 M8 GNG G4 GOG G1[Golgi]  (Golgi)

6500. KLMA 50368 OG M1 M8 GNG G4 GLOG Golgi O linked manosylation II sec Mnn1p complex
   12 GDP-alpha-D-mannose[Golgi] + KLMA 50368 OG M1 M8 GNG G4 GOG G1[Golgi] -> 12 GDP[Golgi] + KLMA 50368 OG M1 M8 GNG G4 GOG G2[Golgi]  (Golgi)

6501. KLMA_50368_OG_M1_M8_GNG_G4_GOG_G2 Mature
   KLMA 50368 OG M1 M8 GNG G4 GOG G2[Golgi] -> KLMA 50368 OG M1 M8 GNG G4 GOG G2 mature[Golgi]  (Golgi)

6502. KLMA 50381 M9 ERAD2B
   KLMA_50381_M9_misf -> KLMA_50381_M9_misf_G1  (endoplasmic reticulum)

6503. KLMA 50381 M9 GPImisfoldII
   KLMA_50381_M9_misf_G3 -> KLMA_50381_M9_misf_G4  (endoplasmic reticulum)

6504. KLMA_50381_M9_Survaliancecplx formation of misfoled protein_Yos9p_Hrd3p_Hrd1p_Usa1p_Der1p
   KLMA_50381_M9_misf_G4 -> KLMA_50381_M9_misf_G5  (endoplasmic reticulum)

6505. KLMA_50381_degradation_misfolding_c
   KLMA 50381 misfolding -> KLMA 50381 subunit  (cytoplasm)

6506. r_KLMA_50381_subunit_degradation
   828 ATP + 828 H2O + KLMA 50381 subunit -> 828 H+ + 828 ADP + 828 phosphate + 40 L-glycine + 55 L-serine + 42 L-glutamate + 20 L-glutamine + 45 L-aspartate + 21 L-alanine + 44 L-asparagine + 25 L-arginine + 27 L-threonine + 9 L-cysteine + 11 L-tryptophan + 22 L-methionine + 58 L-leucine + 24 L-valine + 40 L-isoleucine + 49 L-lysine + 29 L-proline + 20 L-histidine + 37 L-phenylalanine + 20 L-tyrosine  (cytoplasm)

6507. KLMA 50381 M9 cycle accumulation
   KLMA_50381_M9_misf -> KLMA_50381_M9_misf2  (endoplasmic reticulum)

6508. KLMA 50381 M8 GLNG Golgi N linked glycosylation I sec Och1p complex
   3 GDP-alpha-D-mannose[Golgi] + KLMA 50381 M8[Golgi] -> 3 GDP[Golgi] + KLMA 50381 M8 GNG G1[Golgi]  (Golgi)

6509. KLMA 50381 M8 GLNG Golgi N linked glycosylation II sec MPOLI complex
   3 GDP-alpha-D-mannose[Golgi] + KLMA 50381 M8 GNG G1[Golgi] -> 3 GDP[Golgi] + KLMA 50381 M8 GNG G2[Golgi]  (Golgi)

6510. KLMA 50381 M8 GLNG Golgi N linked glycosylation III sec MPoLII complex
   23.4 GDP-alpha-D-mannose[Golgi] + KLMA 50381 M8 GNG G2[Golgi] -> 23.4 GDP[Golgi] + KLMA 50381 M8 GNG G3[Golgi]  (Golgi)

6511. KLMA 50381 M8 GLNG Golgi N linked glycosylation II sec Mnn1p Mnn2p Mnn5p complex
   3 GDP-alpha-D-mannose[Golgi] + KLMA 50381 M8 GNG G3[Golgi] -> 3 GDP[Golgi] + KLMA 50381 M8 GNG G4[Golgi]  (Golgi)

6512. KLMA_50381_M8_GNG_G4 Mature
   KLMA 50381 M8 GNG G4[Golgi] -> KLMA 50381 M8 GNG G4 mature[Golgi]  (Golgi)

6513. KLMA 50381 M8 GNG G4 mature transportFromGolgiToOthercompartment
   KLMA 50381 M8 GNG G4 mature[Golgi] -> KLMA 50381 folding[Golgi]  (Golgi)

6514. KLMA 50390 OG M1 ERAD2B
   KLMA_50390_OG_M1_misf -> KLMA_50390_OG_M1_misf_G1  (endoplasmic reticulum)

6515. KLMA_50390_OG_M1_ER no real function3
   KLMA_50390_OG_M1_misf_G1 -> KLMA_50390_OG_M1_misf_G2  (endoplasmic reticulum)

6516. KLMA_50390_OG_M1_ER no real function4
   KLMA_50390_OG_M1_misf_G2 -> KLMA_50390_OG_M1_misf_G3  (endoplasmic reticulum)

6517. KLMA 50390 OG M1 GPImisfoldII
   KLMA_50390_OG_M1_misf_G3 -> KLMA_50390_OG_M1_misf_G4  (endoplasmic reticulum)

6518. KLMA 50390 OG M1 sec Cue1p Ubc6p Ubc7p Hrd1p Hrd3p Der1p complex
   KLMA_50390_OG_M1_misf_G4 -> KLMA_50390_OG_M1_misf_G5  (endoplasmic reticulum)

6519. KLMA 50390 OG M1 ERADM2 sec Cue1p Ubc6p Ubc7p Doa10p complex
   KLMA_50390_OG_M1_misf_G4 -> KLMA_50390_OG_M1_misf_G5  (endoplasmic reticulum)

6520. KLMA_50390_degradation_misfolding_c
   KLMA 50390 misfolding -> KLMA 50390 subunit  (cytoplasm)

6521. r_KLMA_50390_subunit_degradation
   535 ATP + 535 H2O + KLMA 50390 subunit -> 535 H+ + 535 ADP + 535 phosphate + 21 L-glycine + 40 L-serine + 30 L-glutamate + 12 L-glutamine + 27 L-aspartate + 22 L-alanine + 21 L-asparagine + 15 L-arginine + 29 L-threonine + 7 L-tryptophan + 2 L-methionine + 37 L-leucine + 36 L-valine + 26 L-isoleucine + 23 L-lysine + 14 L-proline + 8 L-histidine + 23 L-phenylalanine + 20 L-tyrosine  (cytoplasm)

6522. KLMA 50390 OG M1 cycle accumulation
   KLMA_50390_OG_M1_misf -> KLMA_50390_OG_M1_misf2  (endoplasmic reticulum)

6523. KLMA 50390 OG M1 GLOG Golgi O linked manosylation I sec Kre2p ktr1p ktr3p complex
   3 GDP-alpha-D-mannose[Golgi] + KLMA 50390 OG M1[Golgi] -> 3 GDP[Golgi] + KLMA 50390 OG M1 GOG G1[Golgi]  (Golgi)

6524. KLMA 50390 OG M1 GLOG Golgi O linked manosylation II sec Mnn1p complex
   2 GDP-alpha-D-mannose[Golgi] + KLMA 50390 OG M1 GOG G1[Golgi] -> 2 GDP[Golgi] + KLMA 50390 OG M1 GOG G2[Golgi]  (Golgi)

6525. KLMA_50390_OG_M1_GOG_G2 Mature
   KLMA 50390 OG M1 GOG G2[Golgi] -> KLMA 50390 OG M1 GOG G2 mature[Golgi]  (Golgi)

6526. KLMA_50396_ERAD2B
   KLMA_50396_misf -> KLMA_50396_misf_G1  (endoplasmic reticulum)

6527. KLMA_50396_ER no real function3
   KLMA_50396_misf_G1 -> KLMA_50396_misf_G2  (endoplasmic reticulum)

6528. KLMA_50396_ER no real function4
   KLMA_50396_misf_G2 -> KLMA_50396_misf_G3  (endoplasmic reticulum)

6529. KLMA 50396 GPImisfoldII
   KLMA_50396_misf_G3 -> KLMA_50396_misf_G4  (endoplasmic reticulum)

6530. KLMA_50396_Survaliancecplx formation of misfoled protein_Yos9p_Hrd3p_Hrd1p_Usa1p_Der1p
   KLMA_50396_misf_G4 -> KLMA_50396_misf_G5  (endoplasmic reticulum)

6531. KLMA 50396 ERAD sec Dsk2p Rad23p Uba1p complex
   KLMA 50396 misf G6 -> KLMA 50396 misfolding  (cytoplasm)

6532. KLMA_50396_degradation_misfolding_c
   KLMA 50396 misfolding -> KLMA 50396 subunit  (cytoplasm)

6533. r_KLMA_50396_subunit_degradation
   479 ATP + 479 H2O + KLMA 50396 subunit -> 479 H+ + 479 ADP + 479 phosphate + 33 L-glycine + 34 L-serine + 16 L-glutamate + 11 L-glutamine + 13 L-aspartate + 22 L-alanine + 13 L-asparagine + 14 L-arginine + 24 L-threonine + 4 L-cysteine + 4 L-tryptophan + 10 L-methionine + 39 L-leucine + 27 L-valine + 22 L-isoleucine + 22 L-lysine + 18 L-proline + 10 L-histidine + 15 L-phenylalanine + 19 L-tyrosine  (cytoplasm)

6534. KLMA_50396_cycle_accumulation
   KLMA_50396_misf -> KLMA_50396_misf2  (endoplasmic reticulum)

6535. KLMA_50396 Mature
   KLMA_50396[Golgi] -> KLMA 50396 mature[Golgi]  (Golgi)

6536. KLMA 50412 M9 ERAD2B
   KLMA_50412_M9_misf -> KLMA_50412_M9_misf_G1  (endoplasmic reticulum)

6537. KLMA 50412 M9 GPImisfoldII
   KLMA_50412_M9_misf_G3 -> KLMA_50412_M9_misf_G4  (endoplasmic reticulum)

6538. KLMA_50412_M9_Survaliancecplx formation of misfoled protein_Yos9p_Hrd3p_Hrd1p_Usa1p_Der1p
   KLMA_50412_M9_misf_G4 -> KLMA_50412_M9_misf_G5  (endoplasmic reticulum)

6539. KLMA_50412_degradation_misfolding_c
   KLMA 50412 misfolding -> KLMA 50412 subunit  (cytoplasm)

6540. r_KLMA_50412_subunit_degradation
   283 ATP + 283 H2O + KLMA 50412 subunit -> 283 H+ + 283 ADP + 283 phosphate + 8 L-glycine + 12 L-serine + 15 L-glutamate + 7 L-glutamine + 19 L-aspartate + 14 L-alanine + 12 L-asparagine + 11 L-arginine + 7 L-threonine + 3 L-cysteine + 2 L-tryptophan + 3 L-methionine + 24 L-leucine + 10 L-valine + 13 L-isoleucine + 17 L-lysine + 14 L-proline + 6 L-histidine + 10 L-phenylalanine + 12 L-tyrosine  (cytoplasm)

6541. KLMA 50412 M9 cycle accumulation
   KLMA_50412_M9_misf -> KLMA_50412_M9_misf2  (endoplasmic reticulum)

6542. KLMA 50412 M8 GLNG Golgi N linked glycosylation I sec Och1p complex
   2 GDP-alpha-D-mannose[Golgi] + KLMA 50412 M8[Golgi] -> 2 GDP[Golgi] + KLMA 50412 M8 GNG G1[Golgi]  (Golgi)

6543. KLMA 50412 M8 GLNG Golgi N linked glycosylation II sec MPOLI complex
   2 GDP-alpha-D-mannose[Golgi] + KLMA 50412 M8 GNG G1[Golgi] -> 2 GDP[Golgi] + KLMA 50412 M8 GNG G2[Golgi]  (Golgi)

6544. KLMA 50412 M8 GLNG Golgi N linked glycosylation III sec MPoLII complex
   15.6 GDP-alpha-D-mannose[Golgi] + KLMA 50412 M8 GNG G2[Golgi] -> 15.6 GDP[Golgi] + KLMA 50412 M8 GNG G3[Golgi]  (Golgi)

6545. KLMA 50412 M8 GLNG Golgi N linked glycosylation II sec Mnn1p Mnn2p Mnn5p complex
   2 GDP-alpha-D-mannose[Golgi] + KLMA 50412 M8 GNG G3[Golgi] -> 2 GDP[Golgi] + KLMA 50412 M8 GNG G4[Golgi]  (Golgi)

6546. KLMA_50412_M8_GNG_G4 Mature
   KLMA 50412 M8 GNG G4[Golgi] -> KLMA 50412 M8 GNG G4 mature[Golgi]  (Golgi)

6547. KLMA_50433_ERAD2B
   KLMA_50433_misf -> KLMA_50433_misf_G1  (endoplasmic reticulum)

6548. KLMA_50433_ER no real function3
   KLMA_50433_misf_G1 -> KLMA_50433_misf_G2  (endoplasmic reticulum)

6549. KLMA_50433_ER no real function4
   KLMA_50433_misf_G2 -> KLMA_50433_misf_G3  (endoplasmic reticulum)

6550. KLMA 50433 GPImisfoldII
   KLMA_50433_misf_G3 -> KLMA_50433_misf_G4  (endoplasmic reticulum)

6551. KLMA_50433_Survaliancecplx formation of misfoled protein_Yos9p_Hrd3p_Hrd1p_Usa1p_Der1p
   KLMA_50433_misf_G4 -> KLMA_50433_misf_G5  (endoplasmic reticulum)

6552. KLMA 50433 ERAD sec Dsk2p Rad23p Uba1p complex
   KLMA 50433 misf G6 -> KLMA 50433 misfolding  (cytoplasm)

6553. KLMA_50433_degradation_misfolding_c
   KLMA 50433 misfolding -> KLMA 50433 subunit  (cytoplasm)

6554. r_KLMA_50433_subunit_degradation
   409 ATP + 409 H2O + KLMA 50433 subunit -> 409 H+ + 409 ADP + 409 phosphate + 22 L-glycine + 30 L-serine + 15 L-glutamate + 12 L-glutamine + 8 L-aspartate + 20 L-alanine + 10 L-asparagine + 19 L-arginine + 30 L-threonine + 3 L-cysteine + 4 L-tryptophan + 12 L-methionine + 30 L-leucine + 31 L-valine + 18 L-isoleucine + 16 L-lysine + 11 L-proline + 4 L-histidine + 8 L-phenylalanine + 13 L-tyrosine  (cytoplasm)

6555. KLMA_50433_cycle_accumulation
   KLMA_50433_misf -> KLMA_50433_misf2  (endoplasmic reticulum)

6556. KLMA_50433 Mature
   KLMA_50433[Golgi] -> KLMA 50433 mature[Golgi]  (Golgi)

6557. KLMA_50434_ERAD2B
   KLMA_50434_misf -> KLMA_50434_misf_G1  (endoplasmic reticulum)

6558. KLMA_50434_ER no real function3
   KLMA_50434_misf_G1 -> KLMA_50434_misf_G2  (endoplasmic reticulum)

6559. KLMA_50434_ER no real function4
   KLMA_50434_misf_G2 -> KLMA_50434_misf_G3  (endoplasmic reticulum)

6560. KLMA 50434 GPImisfoldII
   KLMA_50434_misf_G3 -> KLMA_50434_misf_G4  (endoplasmic reticulum)

6561. KLMA_50434_Survaliancecplx formation of misfoled protein_Yos9p_Hrd3p_Hrd1p_Usa1p_Der1p
   KLMA_50434_misf_G4 -> KLMA_50434_misf_G5  (endoplasmic reticulum)

6562. KLMA 50434 ERAD sec Dsk2p Rad23p Uba1p complex
   KLMA 50434 misf G6 -> KLMA 50434 misfolding  (cytoplasm)

6563. KLMA_50434_degradation_misfolding_c
   KLMA 50434 misfolding -> KLMA 50434 subunit  (cytoplasm)

6564. r_KLMA_50434_subunit_degradation
   278 ATP + 278 H2O + KLMA 50434 subunit -> 278 H+ + 278 ADP + 278 phosphate + 11 L-glycine + 13 L-serine + 5 L-glutamate + 10 L-glutamine + 6 L-aspartate + 21 L-alanine + 7 L-asparagine + 8 L-arginine + 12 L-threonine + 5 L-cysteine + 4 L-tryptophan + 11 L-methionine + 28 L-leucine + 16 L-valine + 14 L-isoleucine + 10 L-lysine + 7 L-proline + 6 L-histidine + 9 L-phenylalanine + 12 L-tyrosine  (cytoplasm)

6565. KLMA_50434_cycle_accumulation
   KLMA_50434_misf -> KLMA_50434_misf2  (endoplasmic reticulum)

6566. KLMA_50434 Mature
   KLMA_50434[Golgi] -> KLMA 50434 mature[Golgi]  (Golgi)

6567. KLMA_50447_ERAD2B
   KLMA_50447_misf -> KLMA_50447_misf_G1  (endoplasmic reticulum)

6568. KLMA_50447_ER no real function3
   KLMA_50447_misf_G1 -> KLMA_50447_misf_G2  (endoplasmic reticulum)

6569. KLMA_50447_ER no real function4
   KLMA_50447_misf_G2 -> KLMA_50447_misf_G3  (endoplasmic reticulum)

6570. KLMA 50447 GPImisfoldII
   KLMA_50447_misf_G3 -> KLMA_50447_misf_G4  (endoplasmic reticulum)

6571. KLMA 50447 sec Cue1p Ubc6p Ubc7p Hrd1p Hrd3p Der1p complex
   KLMA_50447_misf_G4 -> KLMA_50447_misf_G5  (endoplasmic reticulum)

6572. KLMA_50447_ERADM2_sec_Cue1p_Ubc6p_Ubc7p_Doa10p_complex
   KLMA_50447_misf_G4 -> KLMA_50447_misf_G5  (endoplasmic reticulum)

6573. KLMA 50447 ERAD sec Dsk2p Rad23p Uba1p complex
   KLMA 50447 misf G6 -> KLMA 50447 misfolding  (cytoplasm)

6574. KLMA_50447_degradation_misfolding_c
   KLMA 50447 misfolding -> KLMA 50447 subunit  (cytoplasm)

6575. r_KLMA_50447_subunit_degradation
   79 ATP + 79 H2O + KLMA 50447 subunit -> 79 H+ + 79 ADP + 79 phosphate + 4 L-glycine + 6 L-serine + 5 L-glutamate + 2 L-glutamine + 3 L-aspartate + 8 L-alanine + 2 L-asparagine + 5 L-threonine + 3 L-methionine + 5 L-leucine + 7 L-valine + 2 L-isoleucine + 4 L-lysine + L-proline + 3 L-phenylalanine + 2 L-tyrosine  (cytoplasm)

6576. KLMA_50447_cycle_accumulation
   KLMA_50447_misf -> KLMA_50447_misf2  (endoplasmic reticulum)

6577. KLMA_50447 Mature
   KLMA_50447[Golgi] -> KLMA 50447 mature[Golgi]  (Golgi)

6578. KLMA_50469 folding into m
   KLMA 50469 peptide -> KLMA 50469 folding  (mitochondrion)

6579. KLMA_50469 Misfolding
   KLMA 50469 folding -> KLMA 50469 misfolding  (mitochondrion)

6580. KLMA_50469 Misfolding
   KLMA 50469 misfolding -> KLMA 50469 subunit  (mitochondrion)

6581. KLMA_50482_ERAD2B
   KLMA_50482_misf -> KLMA_50482_misf_G1  (endoplasmic reticulum)

6582. KLMA_50482_ER no real function3
   KLMA_50482_misf_G1 -> KLMA_50482_misf_G2  (endoplasmic reticulum)

6583. KLMA_50482_ER no real function4
   KLMA_50482_misf_G2 -> KLMA_50482_misf_G3  (endoplasmic reticulum)

6584. KLMA 50482 GPImisfoldII
   KLMA_50482_misf_G3 -> KLMA_50482_misf_G4  (endoplasmic reticulum)

6585. KLMA_50482_Survaliancecplx formation of misfoled protein_Yos9p_Hrd3p_Hrd1p_Usa1p_Der1p
   KLMA_50482_misf_G4 -> KLMA_50482_misf_G5  (endoplasmic reticulum)

6586. KLMA 50482 ERAD sec Dsk2p Rad23p Uba1p complex
   KLMA 50482 misf G6 -> KLMA 50482 misfolding  (cytoplasm)

6587. KLMA_50482_degradation_misfolding_c
   KLMA 50482 misfolding -> KLMA 50482 subunit  (cytoplasm)

6588. r_KLMA_50482_subunit_degradation
   192 ATP + 192 H2O + KLMA 50482 subunit -> 192 H+ + 192 ADP + 192 phosphate + 13 L-glycine + 14 L-serine + L-glutamate + 2 L-glutamine + 3 L-aspartate + 16 L-alanine + 7 L-asparagine + 10 L-arginine + 11 L-threonine + 2 L-cysteine + 2 L-tryptophan + 3 L-methionine + 11 L-leucine + 15 L-valine + 11 L-isoleucine + 5 L-lysine + 2 L-proline + 2 L-histidine + 17 L-phenylalanine + 2 L-tyrosine  (cytoplasm)

6589. KLMA_50482_cycle_accumulation
   KLMA_50482_misf -> KLMA_50482_misf2  (endoplasmic reticulum)

6590. KLMA_50482 Mature
   KLMA_50482[Golgi] -> KLMA 50482 mature[Golgi]  (Golgi)

6591. KLMA_50493 folding into m
   KLMA 50493 peptide -> KLMA 50493 folding  (mitochondrion)

6592. KLMA_50493 Misfolding
   KLMA 50493 folding -> KLMA 50493 misfolding  (mitochondrion)

6593. KLMA_50493 Misfolding
   KLMA 50493 misfolding -> KLMA 50493 subunit  (mitochondrion)

6594. KLMA 50506 OG M1 M9 ERAD2B
   KLMA_50506_OG_M1_M9_misf -> KLMA_50506_OG_M1_M9_misf_G1  (endoplasmic reticulum)

6595. KLMA 50506 OG M1 M9 GPImisfoldII
   KLMA_50506_OG_M1_M9_misf_G3 -> KLMA_50506_OG_M1_M9_misf_G4  (endoplasmic reticulum)

6596. KLMA_50506_OG_M1_M9_Survaliancecplx formation of misfoled protein_Yos9p_Hrd3p_Hrd1p_Usa1p_Der1p
   KLMA_50506_OG_M1_M9_misf_G4 -> KLMA_50506_OG_M1_M9_misf_G5  (endoplasmic reticulum)

6597. KLMA_50506_degradation_misfolding_c
   KLMA 50506 misfolding -> KLMA 50506 subunit  (cytoplasm)

6598. r_KLMA_50506_subunit_degradation
   1136 ATP + 1136 H2O + KLMA 50506 subunit -> 1136 H+ + 1136 ADP + 1136 phosphate + 54 L-glycine + 87 L-serine + 74 L-glutamate + 21 L-glutamine + 44 L-aspartate + 63 L-alanine + 40 L-asparagine + 41 L-arginine + 55 L-threonine + 10 L-cysteine + 15 L-tryptophan + 13 L-methionine + 84 L-leucine + 55 L-valine + 53 L-isoleucine + 49 L-lysine + 36 L-proline + 24 L-histidine + 38 L-phenylalanine + 19 L-tyrosine  (cytoplasm)

6599. KLMA 50506 OG M1 M9 cycle accumulation
   KLMA_50506_OG_M1_M9_misf -> KLMA_50506_OG_M1_M9_misf2  (endoplasmic reticulum)

6600. KLMA 50506 OG M1 M8 GLNG Golgi N linked glycosylation I sec Och1p complex
   5 GDP-alpha-D-mannose[Golgi] + KLMA 50506 OG M1 M8[Golgi] -> 5 GDP[Golgi] + KLMA 50506 OG M1 M8 GNG G1[Golgi]  (Golgi)